Lreu_LR18 (Lactobacillus_reuteri_MM41A_GEM): Purine and Pyrimidine Biosynthesis
Organism: Limosilactobacillus reuteri
22 reactions and 36 genes.
The model file names no subsystems; reactions are grouped by the subsystem or pathway that their identifiers have in BiGG, VMH, KEGG or MetaCyc, so a group may be only a fragment of its pathway.

- 5-amino-1-(5-phospho-D-ribosyl)imidazole-4-carboxylate <-> 5-phosphoribosyl-5-carboxyaminoimidazole in the cytosol. Phosphoribosylaminoimidazole carboxylase (mutase rxn) (EC 5.4.99.18), encoded by DKZ26_05135.
- L-Aspartate + Carbamoyl phosphate -> N-Carbamoyl-L-aspartate + H+ + Phosphate in the cytosol. Aspartate carbamoyltransferase (EC 2.1.3.2), encoded by (b4244_missing and DKZ26_05190) or DKZ26_05190.
- (S)-Dihydroorotate + H2O <-> N-Carbamoyl-L-aspartate + H+ in the cytosol. Dihydroorotase (EC 3.5.2.3), encoded by DKZ26_05185.
- ATP + L-Glutamine + H2O + UTP -> ADP + CTP + L-Glutamate + 2 H+ + Phosphate in the cytosol. CTP synthase (glutamine) (EC 6.3.4.2), encoded by DKZ26_10185 or DKZ26_07630.
- (S)-Dihydroorotate + O2 <-> Hydrogen peroxide + Orotate in the cytosol. Dihydoorotic acid dehydrogenase  irreversible (EC 1.3.99.11), encoded by (LLMG_RS05610_missing and DKZ26_05180) or LLMG_RS04850_missing.
- Orotidine 5'-phosphate + Diphosphate <-> Orotate + 5-Phospho-alpha-D-ribose 1-diphosphate in the cytosol. Orotate phosphoribosyltransferase (EC 2.4.2.10), encoded by DKZ26_05170.
- L-Glutamine + H2O + 5-Phospho-alpha-D-ribose 1-diphosphate -> L-Glutamate + Diphosphate + 5-Phospho-beta-D-ribosylamine in the cytosol. Glutamine phosphoribosyldiphosphate amidotransferase (EC 2.4.2.14), encoded by DKZ26_05100.
- ATP + Glycine + 5-Phospho-beta-D-ribosylamine -> ADP + N1-(5-Phospho-D-ribosyl)glycinamide + H+ + Phosphate in the cytosol. Phosphoribosylglycinamide synthase (EC 6.3.4.13), encoded by DKZ26_05085.
- H+ + Orotidine 5'-phosphate -> CO2 + UMP in the cytosol. Orotidine-5'-phosphate decarboxylase (EC 4.1.1.23), encoded by DKZ26_05175.
- 5-amino-1-(5-phospho-D-ribosyl)imidazole-4-carboxylate + L-Aspartate + ATP <-> (S)-2-[5-Amino-1-(5-phospho-D-ribosyl)imidazole-4-carboxamido]succinate + ADP + H+ + Phosphate in the cytosol. Phosphoribosylaminoimidazolesuccinocarboxamide synthase (EC 6.3.2.6), encoded by DKZ26_05120.
- (S)-2-[5-Amino-1-(5-phospho-D-ribosyl)imidazole-4-carboxamido]succinate -> 5-Amino-1-(5-Phospho-D-ribosyl)imidazole-4-carboxamide + Fumarate in the cytosol. Adenylosuccinate lyase (EC 4.3.2.2), encoded by DKZ26_05125.
- ATP + N2-Formyl-N1-(5-phospho-D-ribosyl)glycinamide + L-Glutamine + H2O -> ADP + 2-(Formamido)-N1-(5-phospho-D-ribosyl)acetamidine + L-Glutamate + 2 H+ + Phosphate in the cytosol. phosphoribosylformylglycinamidine synthase (EC 6.3.5.3), encoded by DKZ26_05105 and DKZ26_05110 and lp_2726_missing.
- ATP + 2-(Formamido)-N1-(5-phospho-D-ribosyl)acetamidine -> ADP + 5-amino-1-(5-phospho-D-ribosyl)imidazole + H+ + Phosphate in the cytosol. Phosphoribosylaminoimidazole synthetase (EC 6.3.3.1), encoded by DKZ26_05095.
- 5-amino-1-(5-phospho-D-ribosyl)imidazole + ATP + Bicarbonate -> 5-phosphoribosyl-5-carboxyaminoimidazole + ADP + H+ + Phosphate in the cytosol. Phosphoribosylaminoimidazole carboxylase (EC 6.3.4.18), encoded by DKZ26_05130.
- Alpha-D-Ribose 5-phosphate + Uracil <-> H2O + Pseudouridine 5 phosphate in the cytosol. YUMP synthetase, encoded by (DKZ26_00210 or DKZ26_06985 or llmg_2518_missing or DKZ26_09660 or DKZ26_08530 or DKZ26_01025 or DKZ26_08620) or (DKZ26_08530 or DKZ26_01025 or DKZ26_00210 or DKZ26_08620 or DKZ26_05940 or lp_1319_missing or DKZ26_06985 or DKZ26_09660).
- N6-(1,2-Dicarboxyethyl)-AMP -> AMP + Fumarate in the cytosol. Adenylsuccinate lyase (EC 4.3.2.2), encoded by DKZ26_05125.
- L-Aspartate + GTP + IMP -> N6-(1,2-Dicarboxyethyl)-AMP + GDP + 2 H+ + Phosphate in the cytosol. Adenylosuccinate synthase (EC 6.3.4.4), encoded by DKZ26_05340.
- DATP + GMP <-> DADP + GDP in the cytosol. Guanylate kinase  GMPdATP (EC 2.7.4.8), encoded by DKZ26_05660 or DKZ26_07955.
- GMP + 2 H+ + NADPH -> IMP + NADP+ + Ammonium in the cytosol. GMP reductase (EC 1.7.1.7), encoded by DKZ26_05335.
- H2O + IMP + NAD+ -> H+ + NADH + Xanthosine 5'-phosphate in the cytosol. IMP dehydrogenase (EC 1.1.1.205), encoded by DKZ26_05220.
- ATP + Ammonium + Xanthosine 5'-phosphate -> AMP + GMP + 2 H+ + Diphosphate in the cytosol. GMP synthase (EC 6.3.5.2), encoded by DKZ26_09305.
- ATP + L-Glutamine + H2O + Xanthosine 5'-phosphate -> AMP + L-Glutamate + GMP + 2 H+ + Diphosphate in the cytosol. GMP synthase (EC 6.3.5.2), encoded by DKZ26_09305 or DKZ26_10430.

Genes: DKZ26_05125, DKZ26_05340, DKZ26_05130, DKZ26_05135, b4244_missing, DKZ26_05190, DKZ26_10185, DKZ26_07630, LLMG_RS05610_missing, DKZ26_05180, LLMG_RS04850_missing, DKZ26_05185, DKZ26_05660, DKZ26_07955, DKZ26_05100, DKZ26_05335, DKZ26_09305, DKZ26_10430, DKZ26_05220, DKZ26_05175, DKZ26_05170, DKZ26_05085, DKZ26_05095, DKZ26_05120, DKZ26_05105, DKZ26_05110, lp_2726_missing, DKZ26_00210, DKZ26_06985, llmg_2518_missing, DKZ26_09660, DKZ26_08530, DKZ26_01025, DKZ26_08620, DKZ26_05940, lp_1319_missing